acIB-AMD-6_SEED_model (joshamilton/Hamilton_acI_2017): genome-scale metabolic model of an organism or community that the file does not name
File acIB-AMD-6.xml in the GitHub repository joshamilton/Hamilton_acI_2017.

The model has 310 reactions, 487 metabolites and 220 genes. Metabolites by compartment: cytosol_0 437, extracellular_0 50.
The model file names no subsystems; reactions are grouped by the subsystem or pathway that their identifiers have in BiGG, VMH, KEGG or MetaCyc, so a group may be only a fragment of its pathway.

Subsystems (reactions, genes):
- Reactions with no subsystem: 77, 54
- Transport: 28, 39
- Exchange and demand reactions: 25, 0
- Purine metabolism: 17, 5
- Pyrimidine metabolism: 17, 20
- Phenylalanine, tyrosine and tryptophan biosynthesis: 10, 14
- Glycolysis / Gluconeogenesis: 10, 13
- Glycine, serine and threonine metabolism: 9, 11
- Arginine and proline metabolism: 9, 7
- Citrate cycle (TCA cycle): 8, 7
- Valine, leucine and isoleucine biosynthesis: 8, 5
- Terpenoid backbone biosynthesis: 7, 6
- Vitamin B6 metabolism: 6, 4
- Pantothenate and CoA biosynthesis: 5, 5
- Lysine biosynthesis: 5, 4
- Peptidoglycan biosynthesis: 5, 3
- One carbon pool by folate: 4, 2
- Alanine, aspartate and glutamate metabolism: 3, 6
- Carotenoid biosynthesis: 3, 2
- Pentose phosphate pathway: 3, 3
- Valine, leucine and isoleucine degradation: 3, 1
- Tyrosine metabolism: 3, 2
- Nicotinate and nicotinamide metabolism: 3, 4
- Thiamine metabolism: 2, 3
- Histidine metabolism: 2, 3
- Folate biosynthesis: 2, 1
- Methane metabolism: 2, 2
- D-Glutamine and D-glutamate metabolism: 2, 2
- Pyruvate metabolism: 2, 4
- Inositol phosphate metabolism: 2, 1
- Glycerophospholipid metabolism: 2, 1
- Glycerolipid metabolism: 2, 3
- Fructose and mannose metabolism: 2, 4
- Porphyrin and chlorophyll metabolism: 2, 4
- Phenylalanine metabolism: 1, 1
- Streptomycin biosynthesis: 1, 1
- Amino sugar and nucleotide sugar metabolism: 1, 1
- ophiobolin F biosynthesis: 1, 2
- Glutathione metabolism: 1, 1
- Carbon fixation in photosynthetic organisms: 1, 1
- Pentose and glucuronate interconversions: 1, 1
- Ascorbate and aldarate metabolism: 1, 1
- ATP biosynthesis: 1, 9
- sedoheptulose bisphosphate bypass: 1, 1
- Tryptophan metabolism: 1, 1
- Galactose metabolism: 1, 1
- Cysteine and methionine metabolism: 1, 1
- Starch and sucrose metabolism: 1, 1
- enterobacterial common antigen biosynthesis: 1, 1
- D-Alanine metabolism: 1, 1
- Nitrogen metabolism: 1, 0
- aminopropanol phosphate biosynthesis II: 1, 0
- Tropane, piperidine and pyridine alkaloid biosynthesis: 1, 0
- Lysine degradation: 1, 0

Biomass reaction GramNegativeBiomass auto biomass: 0.010648 Dianteisoheptadecanoylphosphatidylglycerol + 0.00309647 FAD + 0.00309647 2-Demethylmenaquinone 8 + 0.241799 L-Isoleucine + 0.50987 Glycine + 0.010648 Diisoheptadecanoylphosphatidylethanolamine + 0.00309647 NADP + 0.427934 L-Alanine + Protein biosynthesis + 0.0761465 L-Cysteine + 0.010648 Diisoheptadecanoylphosphatidylglycerol + 0.00309647 Zn2+ + 0.0250106 core oligosaccharide lipid A + 35.5403 H2O + 0.127801 L-Methionine + 0.154519 L-Phenylalanine + 0.0160207 dGTP + 0.0250106 Peptidoglycan polymer (n subunits) + 0.120677 L-Tyrosine + 0.00309647 CoA + 0.010648 Dianteisoheptadecanoylphosphatidylethanolamine + 0.00309647 Siroheme + 0.135407 GTP + 0.00309647 Cl- + 0.00309647 5-Methyltetrahydrofolate + 0.184355 L-Proline + 0.0908319 UTP + 0.00309647 Tetrahydrofolate + 0.00309647 Cu2+ + 0.352233 L-Valine + 0.010648 Stearoylcardiolipin (B. subtilis) + 0.00309647 10-Formyltetrahydrofolate + 0.375389 L-Leucine + 0.00309647 Spermidine + 0.00309647 Mn2+ + 0.00309647 Mg + 0.200831 L-Aspartate + 0.211073 L-Threonine + 0.285438 L-Lysine + 0.00309647 Putrescine + 0.00309647 Sulfate + 0.010648 Phosphatidylglycerol dioctadecanoyl + 0.010648 Isoheptadecanoylcardiolipin (B. subtilis) + 0.0792636 L-Histidine + 0.0472019 L-Tryptophan + RNA transcription + 0.00309647 TPP + 0.200831 L-Asparagine + 0.0250106 Bactoprenyl diphosphate + 0.179456 L-Serine + 0.219088 L-Glutamine + DNA replication + 0.00309647 Riboflavin + 0.00309647 Ca2+ + 0.0160207 dCTP + 0.00309647 Fe2+ + 0.010648 Anteisoheptadecanoylcardiolipin (B. subtilis) + 0.00309647 GSH + 0.00309647 Pyridoxal phosphate + 0.00309647 NAD + 0.00309647 Calomide + 0.00309647 Menaquinone 8 + 0.0160207 TTP + 0.00309647 Co2+ + 0.00309647 K+ + 0.0160207 dATP + 0.00309647 Ubiquinone-8 + 40.1102 ATP + 0.00309647 fe3 + 0.00309647 ACP + 0.00309647 S-Adenosyl-L-methionine + 0.0841036 CTP + 0.010648 phosphatidylethanolamine dioctadecanoyl + 0.246697 L-Arginine + 0.00309647 Heme + 0.219088 L-Glutamate => 40 ADP + 0.0250106 Peptidoglycan polymer (n-1 subunits) + 0.00309647 Dimethylbenzimidazole + 40 H+ + 0.00309647 Cobinamide + 0.00309647 apo-ACP + Biomass + 0.484601 PPi + 39.9969 Phosphate